One subsystem of AGORA2 Streptococcus pneumoniae GA40410, a genome-scale metabolic model of Streptococcus pneumoniae GA40410, version 2.01: 6 reactions and 5 genes.

1. glutamate racemase, EC 5.1.1.3
   D-Glutamate ⇌ L-glutamate  (cytosol)
   Genes: 760805.3.1820.peg

2. L-Alanine Transaminase, EC 2.6.1.2
   2-Oxoglutarate + L-alanine ⇌ L-glutamate + Pyruvate  (cytosol)
   Genes: 760805.3.1927.peg

3. Glutamine Synthetase, EC 6.3.1.2
   ATP + L-glutamate + Ammonium → ADP + L-glutamine + H+ + phosphate  (cytosol)
   Genes: 760805.3.470_18.peg

4. L-Glutamate:NADP+ oxidoreductase (transaminating), EC 1.4.1.13
   2 L-glutamate + NADP+ ⇌ 2-Oxoglutarate + L-glutamine + H+ + NADPH  (cytosol)
   Genes: CN43_RS10325 and unknown gene

5. glutamate dehydrogenase (NADP), EC 1.4.1.4
   L-glutamate + H2O + NADP+ ⇌ 2-Oxoglutarate + H+ + NADPH + Ammonium  (cytosol)
   Genes: 760805.3.1255_8.peg

6. 1-pyrroline-5-carboxylate dehydrogenase, EC 1.5.1.12
   1-Pyrroline-5-carboxylate + 2 H2O + NAD+ → L-glutamate + H+ + NADH  (cytosol)

Subsystem: Glutamate metabolism